Glycerophospholipid metabolism in Streptococcus agalactiae BSU447
Subsystem of AGORA2 Streptococcus agalactiae BSU447, a genome-scale metabolic model of Streptococcus agalactiae BSU447, version 2.01. It holds 128 reactions and 40 genes.

1. 14-methyl-hexa-decanoyl-ACP[acyl-carrier-protein] transferase, EC 2.3.1.180
   14-methyl-hexa-decanoyl-ACP + CoA ⇌ acyl carrier protein + fa12coa,Anteiso-C17:0 CoA Anteisoheptadecanoyl-CoA  (cytosol)
   Genes: WP_001045399.1 or SAG0096_RS117815

2. 2-methylbutanoyl-CoA[acyl-carrier-protein] transferase, EC 2.3.1.180
   2-methylbutanoyl-CoA(4-) + acyl carrier protein ⇌ 2-methylbutanoyl-ACP,2-methylbutyryl-ACP + CoA  (cytosol)
   Genes: SAG0096_RS117815 or WP_001045399.1

3. 12-methyl-tetra-decanoyl-ACP[acyl-carrier-protein] transferase, EC 2.3.1.180
   12-methyl-tetra-decanoyl-ACP + CoA ⇌ acyl carrier protein + fa4coa,Anteiso-C15:0 CoA Anteisopentadecanoyl-CoA  (cytosol)
   Genes: WP_001045399.1 or SAG0096_RS117815

4. 2-methylpropionyl-CoA[acyl-carrier-protein] transferase, EC 2.3.1.180
   acyl carrier protein + isobutyryl-CoA(4-) ⇌ 2-methylpropionyl-ACP,isobutyryl-ACP + CoA  (cytosol)
   Genes: SAG0096_RS117815 or WP_001045399.1

5. 14-methyl-pentadecanoyl-ACP[acyl-carrier-protein] transferase, EC 2.3.1.180
   14-methyl-pentadecanoyl-ACP + CoA ⇌ acyl carrier protein + fa6coa,Iso-C16:0 CoA Isohexadecanoyl-CoA  (cytosol)
   Genes: WP_001045399.1 or SAG0096_RS117815

6. 15-methyl-hexa-decanoyl-ACP[acyl-carrier-protein] transferase, EC 2.3.1.180
   15-methyl-hexa-decanoyl-ACP + CoA ⇌ acyl carrier protein + fa11coa, Iso-C17:0 CoA Isoheptadecanoyl-CoA  (cytosol)
   Genes: SAG0096_RS117815 or WP_001045399.1

7. 13-methyl-tetra-decanoyl-ACP[acyl-carrier-protein] transferase, EC 2.3.1.180
   13-methyl-tetra-decanoyl-ACP + CoA ⇌ acyl carrier protein + fa3coa,Iso-C15:0 CoA Isopentadecanoyl-CoA  (cytosol)
   Genes: SAG0096_RS117815 or WP_001045399.1

8. 12-methyl-tridecanoyl-ACP[acyl-carrier-protein] transferase, EC 2.3.1.180
   12-methyl-tridecanoyl-ACP + CoA ⇌ acyl carrier protein + fa1coa,Iso-C14:0 CoA Isotetradecanoyl-CoA  (cytosol)
   Genes: WP_001045399.1 or SAG0096_RS117815

9. 3-methylbutanoyl-CoA[acyl-carrier-protein] transferase, EC 2.3.1.180
   acyl carrier protein + Isovaleryl-CoA ⇌ 3-methylbutanoyl-ACP,isovaleryl-ACP + CoA  (cytosol)
   Genes: WP_001045399.1 or SAG0096_RS117815

10. hexadecanoyl-ACP[acyl-carrier-protein] transferase, EC 2.3.1.180
   CoA + Palmitoyl-ACP (n-C16:0ACP) ⇌ acyl carrier protein + Palmitoyl-CoA (n-C16:0CoA)  (cytosol)
   Genes: SAG0096_RS117815 or WP_001045399.1

11. stearyl-ACP[acyl-carrier-protein] transferase, EC 2.3.1.180
   CoA + Octadecanoyl-ACP (n-C18:0ACP) ⇌ acyl carrier protein + Stearoyl-CoA (n-C18:0CoA)  (cytosol)
   Genes: SAG0096_RS117815 or WP_001045399.1

12. tetradecanoyl-ACP[acyl-carrier-protein] transferase, EC 2.3.1.180
   CoA + Myristoyl-ACP (n-C14:0ACP) ⇌ acyl carrier protein + Tetradecanoyl-CoA (n-C14:0CoA)  (cytosol)
   Genes: WP_001045399.1 or SAG0096_RS117815

13. myristoyl-1-acylglycerol-3-phosphate O-acyltransferase, EC 2.3.1.51
   1-tetradecanoyl-sn-glycerol 3-phosphate + Tetradecanoyl-CoA (n-C14:0CoA) → CoA + 1,2-ditetradecanoyl-sn-glycerol 3-phosphate  (cytosol)
   Genes: SAG0096_RS116965

14. CDP-diacylglycerol synthetase (n-C14:0), EC 2.7.7.41
   CTP + H+ + 1,2-ditetradecanoyl-sn-glycerol 3-phosphate → CDP-1,2-ditetradecanoylglycerol + Diphosphate  (cytosol)
   Genes: QOR44_RS09075 [WP_000664686.1] or SAG0096_RS112825

15. Phosphatidylglycerol synthase (n-C14:0), EC 2.7.8.5
   CDP-1,2-ditetradecanoylglycerol + Glycerol 3-phosphate → CMP + H+ + Phosphatidylglycerophosphate (ditetradecanoyl, n-C14:0)  (cytosol)
   Genes: SAG0096_RS120015 or WP_000976003.1

16. phosphatidylglycerol phosphate phosphatase (n-C14:0), EC 3.1.3.27
   H2O + Phosphatidylglycerophosphate (ditetradecanoyl, n-C14:0) → Phosphatidylglycerol (ditetradecanoyl, n-C14:0) + phosphate  (cytosol)
   Genes: SAG0096_RS118480

17. myristoyl-cardiolipin synthase, EC 2.7.8.-
   2 Phosphatidylglycerol (ditetradecanoyl, n-C14:0) ⇌ cardiolipin (tetratetradecanoyl, n-C14:0) + Glycerol  (cytosol)
   Genes: SAG0096_RS120955

18. palmitoyl-cardiolipin synthase, EC 2.7.8.-
   2 Phosphatidylglycerol (dihexadecanoyl, n-C16:0) ⇌ cardiolipin (tetrahexadecanoyl, n-C16:0) + Glycerol  (cytosol)
   Genes: SAG0096_RS120955

19. stearoyl-cardiolipin synthase, EC 2.7.8.-
   2 Phosphatidylglycerol (dioctadecanoyl, n-C18:0) ⇌ cardiolipin (tetraoctadecanoyl, n-C18:0) + Glycerol  (cytosol)
   Genes: SAG0096_RS120955

20. anteisopentadecanoyl-cardiolipin synthase, EC 2.7.8.-
   2 Phosphatidylglycerol (12-methyl-tetradecanoyl, anteiso-C15) ⇌ cardiolipin (12-methyl-tetradecanoyl, anteiso-C15) + Glycerol  (cytosol)
   Genes: SAG0096_RS120955

21. anteisoheptadecanoyl-cardiolipin synthase, EC 2.7.8.-
   2 Phosphatidylglycerol (14-methyl-hexadecanoyl, anteiso-C17) ⇌ cardiolipin (14-methyl-hexadecanoyl, anteiso-C17) + Glycerol  (cytosol)
   Genes: SAG0096_RS120955

22. isotetradecanoyl-cardiolipin synthase, EC 2.7.8.-
   2 Phosphatidylglycerol (12-methyltridecanoyl, iso-C14) ⇌ cardiolipin (12-methyl-tridecanoyl, iso-C14) + Glycerol  (cytosol)
   Genes: SAG0096_RS120955

23. isopentadecanoyl-cardiolipin synthase, EC 2.7.8.-
   2 Phosphatidylglycerol (13-methyltetradecanoyl, iso-C15) ⇌ cardiolipin (13-methyl-tetradecanoyl, iso-C15) + Glycerol  (cytosol)
   Genes: SAG0096_RS120955

24. isohexadecanoyl-cardiolipin synthase, EC 2.7.8.-
   2 Phosphatidylglycerol (14-methylpentadecanoyl, iso-C16) ⇌ cardiolipin (14-methyl-pentadecanoyl, iso-C16) + Glycerol  (cytosol)
   Genes: SAG0096_RS120955

25. isoheptadecanoyl-cardiolipin synthase, EC 2.7.8.-
   2 Phosphatidylglycerol (15-methyl-hexadecanoyl, iso-C17) ⇌ cardiolipin (15-methyl-hexadecanoyl, iso-C17) + Glycerol  (cytosol)
   Genes: SAG0096_RS120955

26. Glycerol dehydrogenase, EC 1.1.1.6
   Glycerol + NAD+ → glycerone + H+ + NADH  (cytosol)
   Genes: (SAG0096_RS114785 or QOR44_RS01865 [WP_000862118.1] or QOR44_RS09470 [WP_000210838.1] or SAG0096_RS116195) or (QOR44_RS09470 [WP_000210838.1] or SAG0096_RS116195 or SAG0096_RS114785 or QOR44_RS01865 [WP_000862118.1])

27. Glycerol Kinase, EC 2.7.1.30
   ATP + Glycerol → ADP + Glycerol 3-phosphate + H+  (cytosol)
   Genes: glpK [WP_000093527.1] or SAG0096_RS116485

28. glycerol-3-phosphate acyltransferase (C12:0), EC 2.3.1.15
   Dodecanoyl-ACP (n-C12:0ACP) + Glycerol 3-phosphate → 1-acyl-sn-glycerol 3-phosphate(2-) + acyl carrier protein  (cytosol)
   Genes: WP_001021323.1 or (SAG0096_RS111345 and SAG0096_RS114300)

29. 1-tetradecanoyl-sn-glycerol 3-phosphate O-acyltransferase (n-C12:0), EC 2.3.1.51
   1-acyl-sn-glycerol 3-phosphate(2-) + Dodecanoyl-ACP (n-C12:0ACP) → acyl carrier protein + 1,2-didodecanoyl-sn-glycerol 3-phosphate  (cytosol)
   Genes: SAG0096_RS116965

30. CDP-diacylglycerol synthetase (n-C12:0), EC 2.7.7.41
   CTP + H+ + 1,2-didodecanoyl-sn-glycerol 3-phosphate → CDP-1,2-didodecanoylglycerol + Diphosphate  (cytosol)
   Genes: SAG0096_RS112825 or QOR44_RS09075 [WP_000664686.1]

31. Phosphatidylglycerol synthase (n-C12:0), EC 2.7.8.5
   CDP-1,2-didodecanoylglycerol + Glycerol 3-phosphate → CMP + H+ + Phosphatidylglycerophosphate (didodecanoyl, n-C12:0)  (cytosol)
   Genes: WP_000976003.1 or SAG0096_RS120015

32. phosphatidylglycerol phosphate phosphatase (n-C14:0), EC 3.1.3.27
   H2O + Phosphatidylglycerophosphate (didodecanoyl, n-C12:0) → Phosphatidylglycerol (didodecanoyl, n-C12:0) + phosphate  (cytosol)
   Genes: SAG0096_RS118480

33. glycerol-3-phosphate acyltransferase (C14:0), EC 2.3.1.15
   Glycerol 3-phosphate + Myristoyl-ACP (n-C14:0ACP) → 1-tetradecanoyl-sn-glycerol 3-phosphate + acyl carrier protein  (cytosol)
   Genes: WP_001021323.1 or (SAG0096_RS111345 and SAG0096_RS114300)

34. 1-tetradecanoyl-sn-glycerol 3-phosphate O-acyltransferase (n-C14:0), EC 2.3.1.51
   1-tetradecanoyl-sn-glycerol 3-phosphate + Myristoyl-ACP (n-C14:0ACP) → acyl carrier protein + 1,2-ditetradecanoyl-sn-glycerol 3-phosphate  (cytosol)
   Genes: SAG0096_RS116965

35. glycerol-3-phosphate acyltransferase (C14:1), EC 2.3.1.15
   Glycerol 3-phosphate + cis-tetradec-7-enoyl-[acyl-carrier protein] (n-C14:1) → 1-tetradec-7-enoyl-sn-glycerol 3-phosphate + acyl carrier protein  (cytosol)
   Genes: WP_001021323.1 or (SAG0096_RS111345 and SAG0096_RS114300)

36. 1-tetradec-7-enoyl-sn-glycerol 3-phosphate O-acyltransferase (n-C14:1), EC 2.3.1.51
   1-tetradec-7-enoyl-sn-glycerol 3-phosphate + cis-tetradec-7-enoyl-[acyl-carrier protein] (n-C14:1) → acyl carrier protein + 1,2-ditetradec-7-enoyl-sn-glycerol 3-phosphate  (cytosol)
   Genes: SAG0096_RS116965

37. CDP-diacylglycerol synthetase (n-C14:1), EC 2.7.7.41
   CTP + H+ + 1,2-ditetradec-7-enoyl-sn-glycerol 3-phosphate → CDP-1,2-ditetradec-7-enoylglycerol + Diphosphate  (cytosol)
   Genes: SAG0096_RS112825 or QOR44_RS09075 [WP_000664686.1]

38. Phosphatidylglycerol synthase (n-C14:1), EC 2.7.8.5
   CDP-1,2-ditetradec-7-enoylglycerol + Glycerol 3-phosphate → CMP + H+ + Phosphatidylglycerophosphate (ditetradec-7-enoyl, n-C14:1)  (cytosol)
   Genes: SAG0096_RS120015 or WP_000976003.1

39. phosphatidylglycerol phosphate phosphatase (n-C14:1), EC 3.1.3.27
   H2O + Phosphatidylglycerophosphate (ditetradec-7-enoyl, n-C14:1) → Phosphatidylglycerol (ditetradec-7-enoyl, n-C14:1) + phosphate  (cytosol)
   Genes: SAG0096_RS118480

40. glycerol-3-phosphate acyltransferase (C16:0), EC 2.3.1.15
   Glycerol 3-phosphate + Palmitoyl-ACP (n-C16:0ACP) → 1-hexadecanoyl-sn-glycerol 3-phosphate + acyl carrier protein  (cytosol)
   Genes: WP_001021323.1 or (SAG0096_RS111345 and SAG0096_RS114300)

41. palmitoyl-1-acylglycerol-3-phosphate O-acyltransferase, EC 2.3.1.51
   1-hexadecanoyl-sn-glycerol 3-phosphate + Palmitoyl-CoA (n-C16:0CoA) → CoA + 1,2-dihexadecanoyl-sn-glycerol 3-phosphate  (cytosol)
   Genes: SAG0096_RS116965

42. CDP-diacylglycerol synthetase (n-C16:0), EC 2.7.7.41
   CTP + H+ + 1,2-dihexadecanoyl-sn-glycerol 3-phosphate → CDP-1,2-dihexadecanoylglycerol + Diphosphate  (cytosol)
   Genes: QOR44_RS09075 [WP_000664686.1] or SAG0096_RS112825

43. Phosphatidylglycerol synthase (n-C16:0), EC 2.7.8.5
   CDP-1,2-dihexadecanoylglycerol + Glycerol 3-phosphate → CMP + H+ + Phosphatidylglycerophosphate (dihexadecanoyl, n-C16:0)  (cytosol)
   Genes: SAG0096_RS120015 or WP_000976003.1

44. phosphatidylglycerol phosphate phosphatase (n-C16:0), EC 3.1.3.27
   H2O + Phosphatidylglycerophosphate (dihexadecanoyl, n-C16:0) → Phosphatidylglycerol (dihexadecanoyl, n-C16:0) + phosphate  (cytosol)
   Genes: SAG0096_RS118480

45. 1-hexadecanoyl-sn-glycerol 3-phosphate O-acyltransferase (n-C16:0), EC 2.3.1.51
   1-hexadecanoyl-sn-glycerol 3-phosphate + Palmitoyl-ACP (n-C16:0ACP) → acyl carrier protein + 1,2-dihexadecanoyl-sn-glycerol 3-phosphate  (cytosol)
   Genes: SAG0096_RS116965

46. glycerol-3-phosphate acyltransferase (C16:1), EC 2.3.1.15
   Glycerol 3-phosphate + cis-hexadec-9-enoyl-[acyl-carrier protein] (n-C16:1) → 1-hexadec-9-enoyl-sn-glycerol 3-phosphate + acyl carrier protein  (cytosol)
   Genes: WP_001021323.1 or (SAG0096_RS114300 and SAG0096_RS111345)

47. 1-hexadec-7-enoyl-sn-glycerol 3-phosphate O-acyltransferase (n-C16:1), EC 2.3.1.51
   1-hexadec-9-enoyl-sn-glycerol 3-phosphate + cis-hexadec-9-enoyl-[acyl-carrier protein] (n-C16:1) → acyl carrier protein + 1,2-dihexadec-9-enoyl-sn-glycerol 3-phosphate  (cytosol)
   Genes: SAG0096_RS116965

48. CDP-diacylglycerol synthetase (n-C16:1), EC 2.7.7.41
   CTP + H+ + 1,2-dihexadec-9-enoyl-sn-glycerol 3-phosphate → CDP-1,2-dihexadec-9-enoylglycerol + Diphosphate  (cytosol)
   Genes: SAG0096_RS112825 or QOR44_RS09075 [WP_000664686.1]

49. Phosphatidylglycerol synthase (n-C16:1), EC 2.7.8.5
   CDP-1,2-dihexadec-9-enoylglycerol + Glycerol 3-phosphate → CMP + H+ + Phosphatidylglycerophosphate (dihexadec-9-enoyl, n-C16:1)  (cytosol)
   Genes: WP_000976003.1 or SAG0096_RS120015

50. phosphatidylglycerol phosphate phosphatase (n-C16:1), EC 3.1.3.27
   H2O + Phosphatidylglycerophosphate (dihexadec-9-enoyl, n-C16:1) → Phosphatidylglycerol (dihexadec-9-enoyl, n-C16:1) + phosphate  (cytosol)
   Genes: SAG0096_RS118480

51. glycerol-3-phosphate acyltransferase (C18:0), EC 2.3.1.15
   Glycerol 3-phosphate + Octadecanoyl-ACP (n-C18:0ACP) → 1-octadecanoyl-sn-glycerol 3-phosphate + acyl carrier protein  (cytosol)
   Genes: WP_001021323.1 or (SAG0096_RS114300 and SAG0096_RS111345)

52. stearoyl-1-acylglycerol-3-phosphate O-acyltransferase, EC 2.3.1.51
   1-octadecanoyl-sn-glycerol 3-phosphate + Stearoyl-CoA (n-C18:0CoA) → CoA + 1,2-dioctadecanoyl-sn-glycerol 3-phosphate  (cytosol)
   Genes: SAG0096_RS116965

53. CDP-diacylglycerol synthetase (n-C18:0), EC 2.7.7.41
   CTP + H+ + 1,2-dioctadecanoyl-sn-glycerol 3-phosphate → CDP-1,2-dioctadecanoylglycerol + Diphosphate  (cytosol)
   Genes: QOR44_RS09075 [WP_000664686.1] or SAG0096_RS112825

54. Phosphatidylglycerol synthase (n-C18:0), EC 2.7.8.5
   CDP-1,2-dioctadecanoylglycerol + Glycerol 3-phosphate → CMP + H+ + Phosphatidylglycerophosphate (dioctadecanoyl, n-C18:0)  (cytosol)
   Genes: WP_000976003.1 or SAG0096_RS120015

55. phosphatidylglycerol phosphate phosphatase (n-C18:0), EC 3.1.3.27
   H2O + Phosphatidylglycerophosphate (dioctadecanoyl, n-C18:0) → Phosphatidylglycerol (dioctadecanoyl, n-C18:0) + phosphate  (cytosol)
   Genes: SAG0096_RS118480

56. Phosphatidylserine syntase (n-C18:0), EC 2.7.8.8
   CDP-1,2-dioctadecanoylglycerol + L-serine → CMP + H+ + phosphatidylserine (dioctadecanoyl, n-C18:0)  (cytosol)

57. Phosphatidylserine decarboxylase (n-C18:0), EC 4.1.1.65
   H+ + phosphatidylserine (dioctadecanoyl, n-C18:0) → CO2 + phosphatidylethanolamine (dioctadecanoyl, n-C18:0)  (cytosol)

58. Phosphatidate phosphatase (n-C18:0), EC 3.1.3.4
   H2O + 1,2-dioctadecanoyl-sn-glycerol 3-phosphate → 1,2-Diacyl-sn-glycerol (dioctadecanoyl, n-C18:0) + phosphate  (cytosol)

59. diacylglycerol kinase (n-C18:0), EC 2.7.1.107
   1,2-Diacyl-sn-glycerol (dioctadecanoyl, n-C18:0) + ATP → ADP + H+ + 1,2-dioctadecanoyl-sn-glycerol 3-phosphate  (cytosol)
   Genes: SAG0096_RS114930 or WP_000744293.1 or WP_000177413.1 or WP_000833757.1

60. 1-octadecanoyl-sn-glycerol 3-phosphate O-acyltransferase (n-C18:0), EC 2.3.1.51
   1-octadecanoyl-sn-glycerol 3-phosphate + Octadecanoyl-ACP (n-C18:0ACP) → acyl carrier protein + 1,2-dioctadecanoyl-sn-glycerol 3-phosphate  (cytosol)
   Genes: SAG0096_RS116965

61. glycerol-3-phosphate acyltransferase (C18:1), EC 2.3.1.15
   Glycerol 3-phosphate + cis-octadec-11-enoyl-[acyl-carrier protein] (n-C18:1) → 1-octadec-11-enoyl-sn-glycerol 3-phosphate + acyl carrier protein  (cytosol)
   Genes: WP_001021323.1 or (SAG0096_RS111345 and SAG0096_RS114300)

62. 1-octadec-7-enoyl-sn-glycerol 3-phosphate O-acyltransferase (n-C18:1), EC 2.3.1.51
   1-octadec-11-enoyl-sn-glycerol 3-phosphate + cis-octadec-11-enoyl-[acyl-carrier protein] (n-C18:1) → acyl carrier protein + 1,2-dioctadec-11-enoyl-sn-glycerol 3-phosphate  (cytosol)
   Genes: SAG0096_RS116965

63. CDP-diacylglycerol synthetase (n-C18:1), EC 2.7.7.41
   CTP + H+ + 1,2-dioctadec-11-enoyl-sn-glycerol 3-phosphate → CDP-1,2-dioctadec-11-enoylglycerol + Diphosphate  (cytosol)
   Genes: QOR44_RS09075 [WP_000664686.1] or SAG0096_RS112825

64. Phosphatidylglycerol synthase (n-C18:1), EC 2.7.8.5
   CDP-1,2-dioctadec-11-enoylglycerol + Glycerol 3-phosphate → CMP + H+ + Phosphatidylglycerophosphate (dioctadec-11-enoyl, n-C18:1)  (cytosol)
   Genes: SAG0096_RS120015 or WP_000976003.1

65. phosphatidylglycerol phosphate phosphatase (n-C18:1), EC 3.1.3.27
   H2O + Phosphatidylglycerophosphate (dioctadec-11-enoyl, n-C18:1) → Phosphatidylglycerol (dioctadec-11-enoyl, n-C18:1) + phosphate  (cytosol)
   Genes: SAG0096_RS118480

66. anteisopentadecanoyl-glycerol-3-phosphate O-acyltransferase, EC 2.3.1.15
   fa4coa,Anteiso-C15:0 CoA Anteisopentadecanoyl-CoA + Glycerol 3-phosphate + H+ → 1-anteisopentadecanoyl-sn-glycerol 3-phosphate (12-methyl-tetradecanoyl, anteiso-C15) + CoA  (cytosol)
   Genes: WP_001021323.1 or (SAG0096_RS111345 and SAG0096_RS114300)

67. anteisopentadecanoyl-1-acylglycerol-3-phosphate O-acyltransferase, EC 2.3.1.51
   1-anteisopentadecanoyl-sn-glycerol 3-phosphate (12-methyl-tetradecanoyl, anteiso-C15) + fa4coa,Anteiso-C15:0 CoA Anteisopentadecanoyl-CoA → CoA + H+ + 1,2-dianteisopentadecanoyl-sn-glycerol 3-phosphate (12-methyl-tetradecanoyl, anteiso-C15)  (cytosol)
   Genes: SAG0096_RS116965

68. anteisopentadecanoyl-phosphatidate cytidylyltransferase, EC 2.7.7.41
   CTP + H+ + 1,2-dianteisopentadecanoyl-sn-glycerol 3-phosphate (12-methyl-tetradecanoyl, anteiso-C15) → CDP-1,2-dianteisopentadecanoylglycerol (12-methyl-tetradecanoyl, anteiso-C15) + Diphosphate  (cytosol)
   Genes: QOR44_RS09075 [WP_000664686.1] or SAG0096_RS112825

69. anteisopentadecanoyl-CDPdiacylglycerolsn-glycerol-3-phosphate 3-phosphatidyltransferase, EC 2.7.8.5
   CDP-1,2-dianteisopentadecanoylglycerol (12-methyl-tetradecanoyl, anteiso-C15) + Glycerol 3-phosphate → CMP + H+ + Phosphatidylglycerophosphate (12-methyl-tetradecanoyl, anteiso-C15)  (cytosol)
   Genes: SAG0096_RS120015 or WP_000976003.1

70. anteisopentadecanoyl-Phosphatidylglycerophosphate phosphohydrolase, EC 3.1.3.27
   H2O + Phosphatidylglycerophosphate (12-methyl-tetradecanoyl, anteiso-C15) → Phosphatidylglycerol (12-methyl-tetradecanoyl, anteiso-C15) + phosphate  (cytosol)
   Genes: SAG0096_RS118480

71. anteisoheptadecanoyl-glycerol-3-phosphate O-acyltransferase, EC 2.3.1.15
   fa12coa,Anteiso-C17:0 CoA Anteisoheptadecanoyl-CoA + Glycerol 3-phosphate → 1-anteisoheptadecanoyl-sn-glycerol 3-phosphate (14-methyl-hexadecanoyl, anteiso-C17) + CoA  (cytosol)
   Genes: WP_001021323.1 or (SAG0096_RS111345 and SAG0096_RS114300)

72. anteisoheptadecanoyl-1-acylglycerol-3-phosphate O-acyltransferase, EC 2.3.1.51
   1-anteisoheptadecanoyl-sn-glycerol 3-phosphate (14-methyl-hexadecanoyl, anteiso-C17) + fa12coa,Anteiso-C17:0 CoA Anteisoheptadecanoyl-CoA → CoA + 1,2-dianteisoheptadecanoyl-sn-glycerol 3-phosphate (14-methyl-hexadecanoyl, anteiso-C17)  (cytosol)
   Genes: SAG0096_RS116965

73. anteisoheptadecanoyl-phosphatidate cytidylyltransferase, EC 2.7.7.41
   CTP + H+ + 1,2-dianteisoheptadecanoyl-sn-glycerol 3-phosphate (14-methyl-hexadecanoyl, anteiso-C17) → CDP-1,2-dianteisoheptadecanoylglycerol (14-methyl-hexadecanoyl, anteiso-C17) + Diphosphate  (cytosol)
   Genes: SAG0096_RS112825 or QOR44_RS09075 [WP_000664686.1]

74. anteisoheptadecanoyl-CDPdiacylglycerolsn-glycerol-3-phosphate 3-phosphatidyltransferase, EC 2.7.8.5
   CDP-1,2-dianteisoheptadecanoylglycerol (14-methyl-hexadecanoyl, anteiso-C17) + Glycerol 3-phosphate → CMP + H+ + Phosphatidylglycerophosphate (14-methyl-hexadecanoyl, anteiso-C17)  (cytosol)
   Genes: WP_000976003.1 or SAG0096_RS120015

75. anteisoheptadecanoyl-Phosphatidylglycerophosphate phosphohydrolase, EC 3.1.3.27
   H2O + Phosphatidylglycerophosphate (14-methyl-hexadecanoyl, anteiso-C17) → Phosphatidylglycerol (14-methyl-hexadecanoyl, anteiso-C17) + phosphate  (cytosol)
   Genes: SAG0096_RS118480

76. anteisoheptadecanoyl-CDPdiacylglycerol-serine O-phosphatidyltransferase, EC 2.7.8.8
   CDP-1,2-dianteisoheptadecanoylglycerol (14-methyl-hexadecanoyl, anteiso-C17) + L-serine → CMP + H+ + Phosphatidylserine (14-methyl-hexadecanoyl, anteiso-C17)  (cytosol)

77. anteisoheptadecanoyl-phosphatidylserine decarboxylase, EC 4.1.1.65
   H+ + Phosphatidylserine (14-methyl-hexadecanoyl, anteiso-C17) → CO2 + Phosphatidylethanolamine (14-methyl-hexadecanoyl, anteiso-C17)  (cytosol)

78. anteisoheptadecanoyl-phosphatidic acid phosphatase, EC 3.1.3.4
   H2O + 1,2-dianteisoheptadecanoyl-sn-glycerol 3-phosphate (14-methyl-hexadecanoyl, anteiso-C17) → 1,2-Dianteisoheptadecanoyl-sn-glycerol + phosphate  (cytosol)

79. anteisoheptadecanoyl-UDP-glucosyltransferase (monoglucosyl)
   1,2-Dianteisoheptadecanoyl-sn-glycerol + UDPglucose ⇌ H+ + Monoglucosyl-1,2 dianteisoheptadecanoylglycerol + UDP  (cytosol)

80. anteisoheptadecanoyl-UDP-glucosyltransferase (diglucosyl)
   Monoglucosyl-1,2 dianteisoheptadecanoylglycerol + UDPglucose ⇌ Diglucosyl-1,2 dianteisoheptadecanoylglycerol + H+ + UDP  (cytosol)

81. anteisoheptadecanoyl-Diacylglycerol kinase, EC 2.7.1.107
   1,2-Dianteisoheptadecanoyl-sn-glycerol + ATP → ADP + H+ + 1,2-dianteisoheptadecanoyl-sn-glycerol 3-phosphate (14-methyl-hexadecanoyl, anteiso-C17)  (cytosol)
   Genes: WP_000177413.1 or WP_000833757.1 or WP_000744293.1 or SAG0096_RS114930

82. isotetradecanoyl-glycerol-3-phosphate O-acyltransferase, EC 2.3.1.15
   Glycerol 3-phosphate + H+ + fa1coa,Iso-C14:0 CoA Isotetradecanoyl-CoA → 1-isotetradecanoyl-sn-glycerol 3-phosphate (12-methyl-tridecanoyl, iso-C14) + CoA  (cytosol)
   Genes: WP_001021323.1 or (SAG0096_RS114300 and SAG0096_RS111345)

83. isotetradecanoyl-1-acylglycerol-3-phosphate O-acyltransferase, EC 2.3.1.51
   1-isotetradecanoyl-sn-glycerol 3-phosphate (12-methyl-tridecanoyl, iso-C14) + fa1coa,Iso-C14:0 CoA Isotetradecanoyl-CoA → CoA + H+ + 1,2-diisotetradecanoyl-sn-glycerol 3-phosphate (12-methyl-tridecanoyl, iso-C14)  (cytosol)
   Genes: SAG0096_RS116965

84. isotetradecanoyl-phosphatidate cytidylyltransferase, EC 2.7.7.41
   CTP + H+ + 1,2-diisotetradecanoyl-sn-glycerol 3-phosphate (12-methyl-tridecanoyl, iso-C14) → CDP-1,2-diisotetradecanoylglycerol (12-methyl-tridecanoyl, iso-C14) + Diphosphate  (cytosol)
   Genes: QOR44_RS09075 [WP_000664686.1] or SAG0096_RS112825

85. isotetradecanoyl-CDPdiacylglycerolsn-glycerol-3-phosphate 3-phosphatidyltransferase, EC 2.7.8.5
   CDP-1,2-diisotetradecanoylglycerol (12-methyl-tridecanoyl, iso-C14) + Glycerol 3-phosphate → CMP + H+ + Phosphatidylglycerophosphate (12-methyltridecanoyl, iso-C14)  (cytosol)
   Genes: SAG0096_RS120015 or WP_000976003.1

86. isotetradecanoyl-Phosphatidylglycerophosphate phosphohydrolase, EC 3.1.3.27
   H2O + Phosphatidylglycerophosphate (12-methyltridecanoyl, iso-C14) → Phosphatidylglycerol (12-methyltridecanoyl, iso-C14) + phosphate  (cytosol)
   Genes: SAG0096_RS118480

87. isopentadecanoyl-glycerol-3-phosphate O-acyltransferase, EC 2.3.1.15
   Glycerol 3-phosphate + H+ + fa3coa,Iso-C15:0 CoA Isopentadecanoyl-CoA → 1-isopentadecanoyl-sn-glycerol 3-phosphate (13-methyl-tetradecanoyl, iso-C15) + CoA  (cytosol)
   Genes: WP_001021323.1 or (SAG0096_RS114300 and SAG0096_RS111345)

88. isopentadecanoyl-1-acylglycerol-3-phosphate O-acyltransferase, EC 2.3.1.51
   1-isopentadecanoyl-sn-glycerol 3-phosphate (13-methyl-tetradecanoyl, iso-C15) + fa3coa,Iso-C15:0 CoA Isopentadecanoyl-CoA → CoA + H+ + 1,2-diisopentadecanoyl-sn-glycerol 3-phosphate (13-methyl-tetradecanoyl, iso-C15)  (cytosol)
   Genes: SAG0096_RS116965

89. isopentadecanoyl-phosphatidate cytidylyltransferase, EC 2.7.7.41
   CTP + H+ + 1,2-diisopentadecanoyl-sn-glycerol 3-phosphate (13-methyl-tetradecanoyl, iso-C15) → CDP-1,2-diisopentadecanoylglycerol (13-methyl-tetradecanoyl, iso-C15) + Diphosphate  (cytosol)
   Genes: QOR44_RS09075 [WP_000664686.1] or SAG0096_RS112825

90. isopentadecanoyl-CDPdiacylglycerolsn-glycerol-3-phosphate 3-phosphatidyltransferase, EC 2.7.8.5
   CDP-1,2-diisopentadecanoylglycerol (13-methyl-tetradecanoyl, iso-C15) + Glycerol 3-phosphate → CMP + H+ + Phosphatidylglycerophosphate (13-methyltetradecanoyl, iso-C15)  (cytosol)
   Genes: SAG0096_RS120015 or WP_000976003.1

91. isopentadecanoyl-Phosphatidylglycerophosphate phosphohydrolase, EC 3.1.3.27
   H2O + Phosphatidylglycerophosphate (13-methyltetradecanoyl, iso-C15) → Phosphatidylglycerol (13-methyltetradecanoyl, iso-C15) + phosphate  (cytosol)
   Genes: SAG0096_RS118480

92. isohexadecanoyl-glycerol-3-phosphate O-acyltransferase, EC 2.3.1.15
   Glycerol 3-phosphate + H+ + fa6coa,Iso-C16:0 CoA Isohexadecanoyl-CoA → 1-isohexadecanoyl-sn-glycerol 3-phosphate (14-methyl-pentadecanoyl, iso-C16) + CoA  (cytosol)
   Genes: WP_001021323.1 or (SAG0096_RS114300 and SAG0096_RS111345)

93. isohexadecanoyl-1-acylglycerol-3-phosphate O-acyltransferase, EC 2.3.1.51
   1-isohexadecanoyl-sn-glycerol 3-phosphate (14-methyl-pentadecanoyl, iso-C16) + fa6coa,Iso-C16:0 CoA Isohexadecanoyl-CoA → CoA + H+ + 1,2-diisohexadecanoyl-sn-glycerol 3-phosphate (14-methyl-pentadecanoyl, iso-C16)  (cytosol)
   Genes: SAG0096_RS116965

94. isohexadecanoyl-phosphatidate cytidylyltransferase, EC 2.7.7.41
   CTP + H+ + 1,2-diisohexadecanoyl-sn-glycerol 3-phosphate (14-methyl-pentadecanoyl, iso-C16) → CDP-1,2-diisohexadecanoylglycerol (14-methyl-pentadecanoyl, iso-C16) + Diphosphate  (cytosol)
   Genes: QOR44_RS09075 [WP_000664686.1] or SAG0096_RS112825

95. isohexadecanoyl-CDPdiacylglycerolsn-glycerol-3-phosphate 3-phosphatidyltransferase, EC 2.7.8.5
   CDP-1,2-diisohexadecanoylglycerol (14-methyl-pentadecanoyl, iso-C16) + Glycerol 3-phosphate → CMP + H+ + Phosphatidylglycerophosphate (14-methylpentadecanoyl, iso-C16)  (cytosol)
   Genes: WP_000976003.1 or SAG0096_RS120015

96. isohexadecanoyl-Phosphatidylglycerophosphate phosphohydrolase, EC 3.1.3.27
   H2O + Phosphatidylglycerophosphate (14-methylpentadecanoyl, iso-C16) → Phosphatidylglycerol (14-methylpentadecanoyl, iso-C16) + phosphate  (cytosol)
   Genes: SAG0096_RS118480

97. isoheptadecanoyl-glycerol-3-phosphate O-acyltransferase, EC 2.3.1.15
   Glycerol 3-phosphate + fa11coa, Iso-C17:0 CoA Isoheptadecanoyl-CoA → 1-isoheptadecanoyl-sn-glycerol 3-phosphate (15-methyl-hexadecanoyl, iso-C17) + CoA  (cytosol)
   Genes: WP_001021323.1 or (SAG0096_RS114300 and SAG0096_RS111345)

98. isoheptadecanoyl-1-acylglycerol-3-phosphate O-acyltransferase, EC 2.3.1.51
   1-isoheptadecanoyl-sn-glycerol 3-phosphate (15-methyl-hexadecanoyl, iso-C17) + fa11coa, Iso-C17:0 CoA Isoheptadecanoyl-CoA → CoA + 1,2-diisoheptadecanoyl-sn-glycerol 3-phosphate (15-methyl-hexadecanoyl, iso-C17)  (cytosol)
   Genes: SAG0096_RS116965

99. isoheptadecanoyl-phosphatidate cytidylyltransferase, EC 2.7.7.41
   CTP + H+ + 1,2-diisoheptadecanoyl-sn-glycerol 3-phosphate (15-methyl-hexadecanoyl, iso-C17) → CDP-1,2-diisoheptadecanoylglycerol (15-methyl-hexadecanoyl, iso-C17) + Diphosphate  (cytosol)
   Genes: SAG0096_RS112825 or QOR44_RS09075 [WP_000664686.1]

100. isoheptadecanoyl-CDPdiacylglycerolsn-glycerol-3-phosphate 3-phosphatidyltransferase, EC 2.7.8.5
   CDP-1,2-diisoheptadecanoylglycerol (15-methyl-hexadecanoyl, iso-C17) + Glycerol 3-phosphate → CMP + H+ + Phosphatidylglycerophosphate (15-methyl-hexadecanoyl, iso-C17)  (cytosol)
   Genes: WP_000976003.1 or SAG0096_RS120015

101. isoheptadecanoyl-Phosphatidylglycerophosphate phosphohydrolase, EC 3.1.3.27
   H2O + Phosphatidylglycerophosphate (15-methyl-hexadecanoyl, iso-C17) → Phosphatidylglycerol (15-methyl-hexadecanoyl, iso-C17) + phosphate  (cytosol)
   Genes: SAG0096_RS118480

102. isoheptadecanoyl-CDPdiacylglycerol-serine O-phosphatidyltransferase, EC 2.7.8.8
   CDP-1,2-diisoheptadecanoylglycerol (15-methyl-hexadecanoyl, iso-C17) + L-serine → CMP + H+ + Phosphatidylserine (15-methyl-hexadecanoyl, iso-C17)  (cytosol)

103. isoheptadecanoyl-phosphatidylserine decarboxylase, EC 4.1.1.65
   H+ + Phosphatidylserine (15-methyl-hexadecanoyl, iso-C17) → CO2 + Phosphatidylethanolamine (15-methyl-hexadecanoyl, iso-C17)  (cytosol)

104. isoheptadecanoyl-phosphatidic acid phosphatase, EC 3.1.3.4
   H2O + 1,2-diisoheptadecanoyl-sn-glycerol 3-phosphate (15-methyl-hexadecanoyl, iso-C17) → 1,2-Diisoheptadecanoyl-sn-glycerol + phosphate  (cytosol)

105. isoheptadecanoyl-Diacylglycerol kinase, EC 2.7.1.107
   1,2-Diisoheptadecanoyl-sn-glycerol + ATP → ADP + H+ + 1,2-diisoheptadecanoyl-sn-glycerol 3-phosphate (15-methyl-hexadecanoyl, iso-C17)  (cytosol)
   Genes: WP_000177413.1 or WP_000833757.1 or WP_000744293.1 or SAG0096_RS114930

106. glycerol-3-phosphate cytidylyltransferase, EC 2.7.7.39
   CTP + Glycerol 3-phosphate + H+ → CDPglycerol + Diphosphate  (cytosol)

107. Glycerol-3-Phosphate Dehydrogenase (NAD), EC 1.1.1.94
   Glycerol 3-phosphate + NAD+ ⇌ Dihydroxyacetone phosphate + H+ + NADH  (cytosol)
   Genes: SAG0096_RS117280 or SAG0096_RS117280

108. glycerol-3-phosphate dehydrogenase (NADP), EC 1.1.1.94
   Glycerol 3-phosphate + NADP+ → Dihydroxyacetone phosphate + H+ + NADPH  (cytosol)
   Genes: SAG0096_RS117280 or SAG0096_RS117280

109. glycerol 3 phosphate oxidase, EC 1.1.3.21
   Glycerol 3-phosphate + O2 → Dihydroxyacetone phosphate + Hydrogen peroxide  (cytosol)
   Genes: SAG0096_RS116480 or glpO [WP_000396084.1]

110. apolipoprotein N acyl transferase, EC 2.3.1.-
   Acetyl-CoA + H2O + 2,3,4,5-Tetrahydrodipicolinate ⇌ N Acetyl L 2 amino 6 oxopimelate + CoA  (cytosol)
   Genes: 1105280.3.2133.peg

111. Choline dehydrogenase (NADP)
   Choline + NADP+ ⇌ betaine aldehyde + H+ + NADPH  (cytosol)
   Genes: SAG0096_RS111505 or QOR44_RS07990 [WP_001200719.1] or SAG0096_RS115995 or SAG0096_RS111500

112. Choline Kinase, EC 2.7.1.32
   ATP + Choline → ADP + choline phosphate(1-) + H+  (cytosol)
   Genes: SAG0096_RS115760 or WP_000659719.1

113. CTP:D-fructose-6-phosphate 1-phosphotransferase
   CTP + D-Fructose 6-phosphate ⇌ CDP + D-Fructose 1,6-bisphosphate + H+  (cytosol)
   Genes: SAG0096_RS112645

114. diacylglycerol kinase (n-C12:0), EC 2.7.1.107
   1,2-Diacyl-sn-glycerol (didodecanoyl, n-C12:0) + ATP → ADP + H+ + 1,2-didodecanoyl-sn-glycerol 3-phosphate  (cytosol)
   Genes: SAG0096_RS114930 or WP_000177413.1 or WP_000833757.1 or WP_000744293.1

115. diacylglycerol kinase (n-C14:0), EC 2.7.1.107
   1,2-Diacyl-sn-glycerol (ditetradecanoyl, n-C14:0) + ATP → ADP + H+ + 1,2-ditetradecanoyl-sn-glycerol 3-phosphate  (cytosol)
   Genes: SAG0096_RS114930 or WP_000833757.1 or WP_000177413.1 or WP_000744293.1

116. diacylglycerol kinase (n-C14:1), EC 2.7.1.107
   1,2-Diacyl-sn-glycerol (ditetradec-7-enoyl, n-C14:1) + ATP → ADP + H+ + 1,2-ditetradec-7-enoyl-sn-glycerol 3-phosphate  (cytosol)
   Genes: SAG0096_RS114930 or WP_000833757.1 or WP_000177413.1 or WP_000744293.1

117. diacylglycerol kinase (n-C16:0), EC 2.7.1.107
   1,2-Diacyl-sn-glycerol (dihexadecanoyl, n-C16:0) + ATP → ADP + H+ + 1,2-dihexadecanoyl-sn-glycerol 3-phosphate  (cytosol)
   Genes: SAG0096_RS114930 or WP_000833757.1 or WP_000177413.1 or WP_000744293.1

118. diacylglycerol kinase (n-C16:1), EC 2.7.1.107
   1,2-Diacyl-sn-glycerol (dihexadec-9-enoyl, n-C16:1) + ATP → ADP + H+ + 1,2-dihexadec-9-enoyl-sn-glycerol 3-phosphate  (cytosol)
   Genes: SAG0096_RS114930 or WP_000744293.1 or WP_000833757.1 or WP_000177413.1

119. diacylglycerol kinase (n-C18:1), EC 2.7.1.107
   1,2-Diacyl-sn-glycerol (dioctadec-11-enoyl, n-C18:1) + ATP → ADP + H+ + 1,2-dioctadec-11-enoyl-sn-glycerol 3-phosphate  (cytosol)
   Genes: SAG0096_RS114930 or WP_000833757.1 or WP_000177413.1 or WP_000744293.1

120. Ethanolamine-Phosphate Cytidylyltransferase, EC 2.7.7.14
   (2-Aminoethyl)phosphonate + CTP + H+ → CMP-2-aminoethylphosphonate + Diphosphate  (cytosol)
   Genes: SAG0096_RS118235

121. anteisopentadecanoyl-Diacylglycerol kinase, EC 2.7.1.107
   1,2-Dianteisopentadecanoyl-sn-glycerol + ATP → ADP + H+ + 1,2-dianteisopentadecanoyl-sn-glycerol 3-phosphate (12-methyl-tetradecanoyl, anteiso-C15)  (cytosol)
   Genes: SAG0096_RS114930 or WP_000744293.1 or WP_000177413.1 or WP_000833757.1

122. isohexadecanoyl-Diacylglycerol kinase, EC 2.7.1.107
   1,2-Diisohexadecanoyl-sn-glycerol + ATP → ADP + H+ + 1,2-diisohexadecanoyl-sn-glycerol 3-phosphate (14-methyl-pentadecanoyl, iso-C16)  (cytosol)
   Genes: WP_000177413.1 or WP_000833757.1 or WP_000744293.1 or SAG0096_RS114930

123. isopentadecanoyl-Diacylglycerol kinase, EC 2.7.1.107
   1,2-Diisopentadecanoyl-sn-glycerol + ATP → ADP + H+ + 1,2-diisopentadecanoyl-sn-glycerol 3-phosphate (13-methyl-tetradecanoyl, iso-C15)  (cytosol)
   Genes: WP_000744293.1 or WP_000177413.1 or WP_000833757.1 or SAG0096_RS114930

124. isotetradecanoyl-Diacylglycerol kinase, EC 2.7.1.107
   1,2-Diisotetradecanoyl-sn-glycerol + ATP → ADP + H+ + 1,2-diisotetradecanoyl-sn-glycerol 3-phosphate (12-methyl-tridecanoyl, iso-C14)  (cytosol)
   Genes: WP_000177413.1 or WP_000833757.1 or WP_000744293.1 or SAG0096_RS114930

125. Lysolecithin 2,3-acylmutase
   2-Acyl-Sn-Glycero-3-Phosphocholine ⇌ lysophosphatidylcholine  (cytosol)
   Genes: SAG0096_RS113660 or glmM [WP_000521427.1]

126. CTP:N-methylethanolamine-phosphate cytidylyltransferase
   N-methylethanolaminium phosphate(1-) + CTP + H+ ⇌ CDP-N-methylethanolamine + Diphosphate  (cytosol)
   Genes: WP_001865311.1 or SAG0096_RS115295

127. Phosphoethanolamine Cytidyltransferase, EC 2.7.7.14
   CTP + O-phosphonatoethanaminium(1-) + H+ → CDP-ethanolamine(1-) + Diphosphate  (cytosol)
   Genes: SAG0096_RS118235

128. Alkyl Acylglycerol Phosphoethanolamine Transferase
   1-alkyl 2-acylglycerol + CDP-ethanolamine(1-) + H+ → 1-alkyl 2-acylglycerol 3-phosphoethanolamine + CMP + H2O  (cytosol)
   Genes: mraY [WP_000480020.1] or SAG0096_RS116410

Genes: SAG0096_RS117815, WP_001045399.1, SAG0096_RS116965, mraY, SAG0096_RS116410, 1105280.3.2133.peg, SAG0096_RS111505, QOR44_RS07990, SAG0096_RS115995, SAG0096_RS111500, SAG0096_RS115760, WP_000659719.1, SAG0096_RS120955, SAG0096_RS112645, SAG0096_RS114930, WP_000177413.1, WP_000833757.1, WP_000744293.1, SAG0096_RS112825, QOR44_RS09075, SAG0096_RS118235, WP_001021323.1, SAG0096_RS111345, SAG0096_RS114300, SAG0096_RS117280, SAG0096_RS116480, glpO, SAG0096_RS114785, QOR44_RS01865, QOR44_RS09470, SAG0096_RS116195, glpK, SAG0096_RS116485, SAG0096_RS113660, glmM, WP_001865311.1, SAG0096_RS115295, SAG0096_RS118480, WP_000976003.1, SAG0096_RS120015